UMP biosynthesis I in an organism or community that the file does not name
Subsystem of L_lactis_310 (DriesClose/Validation-PaRMMoSaHN), a genome-scale metabolic model of an organism or community that the file does not name. It holds 8 reactions and 6 genes.

reaction | equation | compartment | EC | gene rule | PMID
hydrogen-carbonate:L-glutamine amido-ligase (ADP-forming, carbamate-phosphorylating) | H2O + 2 ATP + L-Glutamine + H2CO3 → Phosphate + 2 H+ + 2 ADP + L-Glutamate + Carbamoylphosphate | cytosol | 6.3.5.5, 2.7.2.9 | MAHDIM_07725 and MAHDIM_09030 | -
Carbamoyl-phosphate:L-aspartate carbamoyltransferase | Carbamoylphosphate + L-Aspartate ⇌ Phosphate + H+ + N-Carbamoyl-L-aspartate | cytosol | 2.1.3.2 | - | -
(S)-Dihydroorotate amidohydrolase | H2O + S-Dihydroorotate ⇌ H+ + N-Carbamoyl-L-aspartate | cytosol | 3.5.2.3 | MAHDIM_06145 | -
rxn07456 | 2 ATP + NH3 + H2CO3 → Phosphate + 2 H+ + 2 ADP + Carbamoylphosphate | cytosol | 6.3.5.5, 2.7.2.9 | MAHDIM_07725 and MAHDIM_09030 | -
(S)-dihydroorotate:quinone oxidoreductase | S-Dihydroorotate + Ubiquinone-8 → Orotate + Ubiquinol-8 | cytosol | 1.3.98.1, 1.3.3.1 | MAHDIM_08405 | -
Orotidine-5'-phosphate:diphosphate phospho-alpha-D-ribosyl-transferase | PRPP + Orotate → PPi + H+ + Orotidylic acid | cytosol | 2.4.2.10 | MAHDIM_06140 | -
orotidine-5'-phosphate carboxy-lyase (UMP-forming) | H+ + Orotidylic acid → CO2 + UMP | cytosol | 4.1.1.23 | MAHDIM_07645 | -
5-fluorouridine monophosphate:diphosphate phospho-alpha-D-ribosyl-transferase | PRPP + 5-FU → PPi + 5-Fluorouridine monophosphate | cytosol | 2.4.2.10 | MAHDIM_06140 | -

Genes: MAHDIM_07725, MAHDIM_09030, MAHDIM_07645, MAHDIM_06140, MAHDIM_06145, MAHDIM_08405